One subsystem of AGORA 1.03 Bacillus subtilis str. 168, a genome-scale metabolic model of Bacillus subtilis str. 168: 19 reactions and 18 genes.

- L-aspartate(1-) + H2O + O2 => Hydrogen peroxide + Ammonium + Oxaloacetate in the cytosol. L-aspartate oxidase (EC 1.4.3.16, 1.4.3.2), encoded by g.423.peg.2181.
- L-aspartate(1-) + Fumarate => H+ + Iminoaspartate + Succinate in the cytosol. L-aspartate oxidase (EC 1.5.99), no gene assigned.
- Dihydroxyacetone phosphate + Iminoaspartate => 2 H2O + phosphate + quinolinate(2-) in the cytosol. quinolinate synthase (EC 2.5.1.72), encoded by 224308.1.peg.2788.
- 2 H+ + 5-Phospho-alpha-D-ribose 1-diphosphate + quinolinate(2-) => CO2 + Nicotinate D-ribonucleotide + Diphosphate in the cytosol. Nicotinate-Nucleotide Diphosphorylase (Carboxylating) (EC 2.4.2.19), encoded by 224308.1.peg.2789.
- ATP + H+ + Nicotinate D-ribonucleotide => Deamino-NAD+ + Diphosphate in the cytosol. Nicotinate-Nucleotide Adenylyltransferase (EC 2.7.7.1, 2.7.7.18), encoded by 224308.1.peg.2567.
- ATP + Deamino-NAD+ + Ammonium => AMP + H+ + NAD+ + Diphosphate in the cytosol. NAD synthase (nh3) (EC 6.3.1.5, 6.3.5.1), encoded by 224308.1.peg.314.
- ATP + Deamino-NAD+ + L-glutamine + H2O => AMP + L-glutamate(1-) + H+ + NAD+ + Diphosphate in the cytosol. NAD Synthase (Glutamine-Hydrolysing) (EC 6.3.5.1), no gene assigned.
- 5,6-Dimethylbenzimidazole + Nicotinate D-ribonucleotide => N1-(5-Phospho-alpha-D-ribosyl)-5,6-dimethylbenzimidazole + H+ + Nicotinate in the cytosol. Nicotinate-nucleotide dimethylbenzimidazole phosphoribosyltransferase (EC 2.4.2.21), encoded by unknown gene.
- H+ + Nicotinate + 5-Phospho-alpha-D-ribose 1-diphosphate => Nicotinate D-ribonucleotide + Diphosphate in the cytosol. NAPRTase (EC 2.4.2.11), encoded by g.423.peg.2818.
- H2O + Nicotinate D-ribonucleotide => Nicotinate D-ribonucleoside + phosphate in the cytosol. Nicotinate D-Ribonucleotide Phosphohydrolase (EC 3.1.3.-, 3.1.3.5), encoded by g.423.peg.4061 or g.423.peg.4294.
- H+ + Nicotinate + alpha-D-Ribose 1-phosphate <=> Nicotinate D-ribonucleoside + phosphate in the cytosol. nucleotide phosphatase (EC 2.4.2.1), encoded by g.423.peg.938 or g.423.peg.1192 or g.423.peg.1789.
- L-aspartate(1-) + O2 => Hydrogen peroxide + H+ + Iminoaspartate in the cytosol. L-aspartate oxidase (EC 1.4.3.16), encoded by g.423.peg.2181.
- L-aspartate(1-) + FMN => Reduced FMN + H+ + Iminoaspartate in the cytosol. L-aspartate oxidase, encoded by 224308.1.peg.2790.
- ATP + NAD+ => ADP + H+ + NADP+ in the cytosol. NAD Kinase (EC 2.7.1.23), encoded by g.423.peg.2830 or g.423.peg.321.
- dTTP + NAD+ => dTDP + H+ + NADP+ in the cytosol. NAD kinase (dTTP) (EC 2.7.1.23), encoded by g.423.peg.2830 or g.423.peg.321.
- ATP + H+ + NMN => NAD+ + Diphosphate in the cytosol. nicotinamide-nucleotide adenylyltransferase (EC 2.7.7.1, 2.7.7.18), encoded by g.423.peg.1020.
- ADP + H+ + NMN => ATP + N-Ribosylnicotinamide in the cytosol. NMN phosphatase, encoded by g.423.peg.943 or g.423.peg.2337.
- phosphate + N-Ribosylnicotinamide <=> H+ + Nicotinamide + alpha-D-Ribose 1-phosphate in the cytosol. Purine-Nucleoside Phosphorylase (EC 2.4.2, 2.4.2.1), encoded by (g.423.peg.1789 or g.423.peg.1192 or g.423.peg.938) or g.423.peg.1789.
- H2O + Nicotinamide => Nicotinate + Ammonium in the cytosol. nicotinamidase (EC 3.5.1.19), encoded by g.423.peg.2994.

Subsystem: NAD metabolism